One subsystem of blankName (saracardoso/Metabolic_Models), a genome-scale metabolic model of Homo sapiens: 3 reactions and 3 genes.

- 5 H+ + heme + 3 NADPH + 3 O2 => biliverdin + CO + Fe2+ + 3 H2O + 3 NADP+ in the cytosol. Heme Oxygenase 1 (EC 1.14.99.3), encoded by HMOX1 or HMOX2. PMID 16356137. MetaNetX MNXR100681.
- bilirubin-monoglucuronoside + UDP-glucuronate => bilirubin-bisglucuronoside + UDP in the endoplasmic reticulum. Bilirubin Di-Glucuronide Production, encoded by UGT1A8. PMID 6806320, 19880533. Closed in the default model.
- bilirubin + UDP-glucuronate => bilirubin-monoglucuronoside + UDP in the cytosol. UDP-Glucuronosyltransferase 1-10 Precursor, Cytosol, no gene assigned. PMID 21749716. Closed in the default model.

Subsystem: Heme degradation